One subsystem of KBase model GCF_000767615.3, a genome-scale metabolic model of Pandoraea pnomenusa: 3 reactions and 4 genes.
The model file names no subsystems; reactions are grouped by the subsystem or pathway that their identifiers have in BiGG, VMH, KEGG or MetaCyc, so a group may be only a fragment of its pathway.

1. AMP,sulfite:thioredoxin-disulfide oxidoreductase(adenosine-5'-phosphosulfate-forming), EC 1.8.4.10
   APS + trdrd -> AMP + H+ + Sulfite + trdox  (cytosol)
   Genes: LV28_RS42125

2. hydrogen-sulfide:NADP+ oxidoreductase, EC 1.8.1.2, 1.8.2.2
   3 H2O + 3 NADP + H2S <-> 3 NADPH + 3 H+ + Sulfite  (cytosol)
   Genes: LV28_RS34190 and LV28_RS34070 and LV28_RS34185

3. adenosine 3',5'-bisphosphate,sulfite:oxidized-thioredoxin oxidoreductase (3'-phosphoadenosine-5'-phosphosulfate -forming), EC 1.8.4.8
   3-phosphoadenylylsulfate + trdrd -> Adenosine 3-5-bisphosphate + H+ + Sulfite + trdox  (cytosol)
   Genes: LV28_RS42125

Subsystem: Sulfur metabolism